model_modified (SysBioChalmers/EnzymeConstrained_humanModels): Transport reactions (part 8 of 9)
Organism: Homo sapiens
1813 reactions and 329 genes.

- allopregnanolone [cytosol] + ATP [cytosol] + H2O [cytosol] → ADP [cytosol] + H+ [cytosol] + Pi [cytosol] + allopregnanolone [extracellular]. Transport of Allopregnanolone, Extracellular, encoded by ABCB1. PMID 15290871.
- 17alpha-hydroxyprogesterone [cytosol] + ATP [cytosol] + H2O [cytosol] → ADP [cytosol] + H+ [cytosol] + Pi [cytosol] + 17alpha-hydroxyprogesterone [extracellular]. Transport of 17Alpha-Hydroxyprogesterone, Extracellular, encoded by ABCB1. PMID 15290871.
- 17alpha-hydroxypregnenolone [cytosol] + ATP [cytosol] + H2O [cytosol] → ADP [cytosol] + H+ [cytosol] + Pi [cytosol] + 17alpha-hydroxypregnenolone [extracellular]. Transport of 17Alpha-Hydroxypregnenolone, Extracellular, encoded by ABCB1. PMID 15290871.
- 5alpha-pregnane-3,20-dione [cytosol] + ATP [cytosol] + H2O [cytosol] → ADP [cytosol] + H+ [cytosol] + Pi [cytosol] + 5alpha-pregnane-3,20-dione [extracellular]. Transport of 5Alpha-Pregnane-3, 20-Dione, Extracellular, encoded by ABCB1. PMID 15290871.
- ATP [cytosol] + H2O [cytosol] + pregnenolone sulfate [cytosol] → ADP [cytosol] + H+ [cytosol] + Pi [cytosol] + pregnenolone sulfate [extracellular]. Transport of Pregnenolone Sulfate, Extracellular, encoded by ABCB1. PMID 15290871.
- 17alpha-hydroxypregnenolone sulfate [cytosol] + ATP [cytosol] + H2O [cytosol] → ADP [cytosol] + H+ [cytosol] + Pi [cytosol] + 17alpha-hydroxypregnenolone sulfate [extracellular]. Transport of 17Alpha-Hydroxypregnenolone Sulfate, Extracellular, encoded by ABCB1. PMID 15290871.
- 2-hydroxyphenylacetate [cytosol] + H+ [cytosol] ⇌ H+ [extracellular] + 2-hydroxyphenylacetate [extracellular]. 2-Hydroxyphenylacetate Proton Symport, Cytosol (EC 3.6.3.44), encoded by SLC16A1. PMID 15686408.
- H+ [extracellular] + 2-oxobutyrate [extracellular] ⇌ 2-oxobutyrate [cytosol] + H+ [cytosol]. Transport by Monocarboxylate Transporter-2 into Extracellular Space, encoded by SLC16A7. PMID 9786900.
- 2-oxobutyrate [cytosol] + H+ [cytosol] → 2-oxobutyrate [mitochondria] + H+ [mitochondria]. HMR_5348, encoded by SLC16A6 or SLC16A7 or SLC16A3 or SLC16A1 or SLC16A4 or SLC16A5. PMID 12107270, 12739169, 12829793, 17245649, 18375207, 8476015, 8557697, 9786900.
- 2-oxobutyrate [mitochondria] + H+ [inner mitochondria] → 2-oxobutyrate [cytosol] + H+ [mitochondria]. HMR_5349, encoded by SLC16A6 or SLC16A7 or SLC16A3 or SLC16A1 or SLC16A4 or SLC16A5. PMID 17603022, 6240978, 7876265.
- ATP [cytosol] + H2O [cytosol] + protoporphyrin [cytosol] → ADP [cytosol] + H+ [cytosol] + Pi [cytosol] + protoporphyrin [extracellular]. Transport by ABCg2 into Extracellular Space (EC 3.6.3.44), encoded by ABCG2. PMID 20705604.
- H+ [cytosol] + tyramine [cytosol] ⇌ H+ [extracellular] + tyramine [extracellular]. Tyraminium Proton Symport, Cytosol (EC 3.6.3.44), encoded by SLC29A4. PMID 16099839.
- H+ [cytosol] + tryptamine [cytosol] ⇌ H+ [extracellular] + tryptamine [extracellular]. Tryptaminium Transport, Cytosol, encoded by SLC29A4. PMID 16099839, 22396231.
- H+ [cytosol] + N-methylsalsolinol [cytosol] ⇌ H+ [extracellular] + N-methylsalsolinol [extracellular]. Transport by Pmat Transporter into Extracellular Space (EC 3.6.3.44), encoded by SLC29A4. PMID 26376205.
- Na+ [extracellular] + selenomethionine [extracellular] → Na+ [cytosol] + selenomethionine [cytosol]. Transport in via Sodium Symport into Extracellular Space, encoded by SLC38A1 or SLC38A2 or SLC22A5 or SLC6A14. PMID 2723818.
- 5(S)-HEPE [cytosol] + ATP [cytosol] + H2O [cytosol] → ADP [cytosol] + H+ [cytosol] + Pi [cytosol] + 5(S)-HEPE [extracellular]. Transport (ATP-Dependent) into Extracellular Space, encoded by ABCC1 or ABCC4. PMID 18353444, 23945567.
- 5,15-DiHETE [cytosol] + ATP [cytosol] + H2O [cytosol] → ADP [cytosol] + H+ [cytosol] + Pi [cytosol] + 5,15-DiHETE [extracellular]. Transport (ATP-Dependent) into Extracellular Space (EC 3.6.3.44), encoded by ABCC1 or ABCC4. PMID 18353444, 23945567.
- 15-deoxy-prostaglandin J2 [cytosol] + ATP [cytosol] + H2O [cytosol] → ADP [cytosol] + H+ [cytosol] + Pi [cytosol] + 15-deoxy-prostaglandin J2 [extracellular]. Transport (ATP-Dependent) into Extracellular Space, encoded by ABCC1 or ABCC4. PMID 12835412, 18353444.
- 11-dehydro-thromboxane B2 [cytosol] + ATP [cytosol] + H2O [cytosol] → ADP [cytosol] + H+ [cytosol] + Pi [cytosol] + 11-dehydro-thromboxane B2 [extracellular]. Transport (ATP-Dependent) into Extracellular Space (EC 3.6.3.44), encoded by ABCC1 or ABCC4. PMID 12835412, 18353444.
- ATP [cytosol] + coproporphyrin III [cytosol] + H2O [cytosol] → ADP [cytosol] + coproporphyrin III [extracellular] + H+ [cytosol] + Pi [cytosol]. Transport by Atb Binding Cassette Transporter ABCc2 into Extracellular Space, encoded by ABCC2 or ABCB6. PMID 19656454, 25573285.
- quinonoid dihydrobiopterin [extracellular] ⇌ quinonoid dihydrobiopterin [cytosol]. Transport by Ent1/Ent2 into Extracellular Space, encoded by SLC29A1. PMID 20956085.
- ATP [cytosol] + H2O [cytosol] + sphingosine-1-phosphate [cytosol] → ADP [cytosol] + H+ [cytosol] + Pi [cytosol] + sphingosine-1-phosphate [extracellular]. Export Mediated by ATP Binding Cassette (ABC) Transporters (EC 3.6.3.44), encoded by ABCC1 or ABCA1.
- Na+ [extracellular] + hexadecenoylcarnitine(9) [extracellular] → hexadecenoylcarnitine(9) [cytosol] + Na+ [cytosol]. Uptake via Octn2 Transporter into Extracellular Space, encoded by SLC1A5 or SLC22A5. PMID 9685390, 11306651.
- calcitriol [extracellular] → calcitriol [cytosol]. Transport As Vitamin D, encoded by SCARB1.
- succinate semialdehyde [mitochondria] ⇌ succinate semialdehyde [cytosol]. Transport of Succinic Semialdehyde, Mitochondrial, no gene assigned.
- succinate semialdehyde [cytosol] ⇌ succinate semialdehyde [extracellular]. Transport of Succinic Semialdehyde, Extracellular Space (EC 3.1.2.2), no gene assigned.
- 15(R)-HEPE [endoplasmic reticulum] + ATP [endoplasmic reticulum] + H2O [endoplasmic reticulum] → 15(R)-HEPE [cytosol] + ADP [endoplasmic reticulum] + H+ [endoplasmic reticulum] + Pi [endoplasmic reticulum]. Transport of 15(R)-HEPE, Endoplasmatic Reticulum, Active Transport, no gene assigned. PMID 24653705, 9831619, 5555776, 23104810.
- 16alpha-hydroxydehydroepiandrosterone [endoplasmic reticulum] + ATP [cytosol] + H2O [cytosol] → ADP [cytosol] + H+ [cytosol] + Pi [cytosol] + 16alpha-hydroxydehydroepiandrosterone [cytosol]. Transport of 16Alpha-Hydroxydehydroepiandrosterone, Endoplasmatic Reticulum, no gene assigned. PMID 15290871.
- ATP [cytosol] + H2O [cytosol] + 16alpha-hydroxydehydroepiandrosterone [cytosol] → ADP [cytosol] + H+ [cytosol] + Pi [cytosol] + 16alpha-hydroxydehydroepiandrosterone [extracellular]. Transport of 16Alpha-Hydroxydehydroepiandrosterone, Extracellular, encoded by ABCB1. PMID 15290871.
- 5alpha-androstane-3,17-dione [endoplasmic reticulum] + ATP [cytosol] + H2O [cytosol] → 5alpha-androstane-3,17-dione [cytosol] + ADP [cytosol] + H+ [cytosol] + Pi [cytosol]. Transport of 5Alpha-Androstane-3, 17-Dione, Endoplasmatic Reticulum, no gene assigned. PMID 15290871.
- 5alpha-androstane-3,17-dione [cytosol] + ATP [cytosol] + H2O [cytosol] → ADP [cytosol] + H+ [cytosol] + Pi [cytosol] + 5alpha-androstane-3,17-dione [extracellular]. Transport of 5Alpha-Androstane-3, 17-Dione, Extracellular, encoded by ABCB1. PMID 15290871.
- cocaine [extracellular] ⇌ cocaine [cytosol]. Transport of Cocaine, no gene assigned.
- cocaine [cytosol] ⇌ cocaine [endoplasmic reticulum]. Transport of Cocaine, Endoplasmic Reticulum, no gene assigned.
- ATP [cytosol] + H2O [cytosol] + Dopamine-4-O-Glucuronide [cytosol] → ADP [cytosol] + H+ [cytosol] + Pi [cytosol] + Dopamine-4-O-Glucuronide [extracellular]. Dopamine 4-O-Glucuronide Transport (EC 3.6.3.44), encoded by ABCC1.
- ATP [cytosol] + H2O [cytosol] + Dopamine-3-O-Glucuronide [cytosol] → ADP [cytosol] + H+ [cytosol] + Pi [cytosol] + Dopamine-3-O-Glucuronide [extracellular]. Dopamine 3-O-Glucuronide Transport (EC 3.6.3.44), encoded by ABCC1. PMID 8640791.
- 5-S-glutathionyl-L-dopa [cytosol] + ATP [cytosol] + H2O [cytosol] → ADP [cytosol] + H+ [cytosol] + Pi [cytosol] + 5-S-glutathionyl-L-dopa [extracellular]. Transport of 5-S-Glutathionyl-L-Dopa (EC 3.6.3.44), encoded by RALBP1 or ABCC1. PMID 9164836.
- 5-S-glutathionyl-dopamine [cytosol] + ATP [cytosol] + H2O [cytosol] → ADP [cytosol] + H+ [cytosol] + Pi [cytosol] + 5-S-glutathionyl-dopamine [extracellular]. Transport of 5-S-Glutathionyl-Dopamine (EC 3.6.3.44), encoded by RALBP1 or ABCC1.
- GA1 [extracellular] → GA1 [lysosome]. Ganglioside Ga1 (Asialo Gm1) Endocytosis, no gene assigned.
- Galactosyl Glucosyl Ceramide [extracellular] → Galactosyl Glucosyl Ceramide [Golgi apparatus]. Lactosylceramide Endocytosis, no gene assigned.
- GD3 [extracellular] → GD3 [Golgi apparatus]. Ganglioside Gd3 Endocytosis, no gene assigned.
- Ganglioside Gm1 [extracellular] → Ganglioside Gm1 [lysosome]. Ganglioside Gm1 Endocytosis, no gene assigned.
- dihydroceramide pool [cytosol] → dihydroceramide pool [Golgi apparatus]. Dihydroceramide Transport, Golgi Apparatus, no gene assigned.
- dihydroceramide pool [cytosol] → dihydroceramide pool [endoplasmic reticulum]. Dihydroceramide Transport, Endoplasmatic Reticulum, no gene assigned.
- ADP [Golgi apparatus] + ATP [cytosol] → ADP [cytosol] + ATP [Golgi apparatus]. ADP/ATP Transporter, Golgi, no gene assigned.
- GD1b [cytosol] ⇌ GD1b [lysosome]. Transport of Gd1B, no gene assigned.
- GD3 [lysosome] → GD3 [cytosol]. Transport of Gd3, Lysosomal, no gene assigned.
- ATP [cytosol] + H2O [cytosol] + Cholic acid-24glucuronide, CA-24G [cytosol] → ADP [cytosol] + H+ [cytosol] + Pi [cytosol] + Cholic acid-24glucuronide, CA-24G [extracellular]. Glucuronidated bile acid excretion (CA-24G), encoded by ABCC2 or ABCC3 or ABCG2. PMID 10529008, 25210150.
- ATP [cytosol] + H2O [cytosol] + Chenodeoxycholic acid-24glucuronide, CDCA-24G [cytosol] → ADP [cytosol] + H+ [cytosol] + Pi [cytosol] + Chenodeoxycholic acid-24glucuronide, CDCA-24G [extracellular]. Glucuronidated bile acid excretion (CDCA-24G), encoded by ABCC2 or ABCC3 or ABCG2. PMID 10529008, 25210150.
- ATP [cytosol] + H2O [cytosol] + Chenodeoxycholic acid-3glucuronide, CDCA-3G [cytosol] → ADP [cytosol] + H+ [cytosol] + Pi [cytosol] + Chenodeoxycholic acid-3glucuronide, CDCA-3G [extracellular]. Glucuronidated bile acid excretion (CDCA-3G), encoded by ABCC2 or ABCC3 or ABCG2. PMID 10529008, 25210150.
- ATP [cytosol] + H2O [cytosol] + Deoxycholic acid-24glucuronide, CDA-24G [cytosol] → ADP [cytosol] + H+ [cytosol] + Pi [cytosol] + Deoxycholic acid-24glucuronide, CDA-24G [extracellular]. Glucuronidated bile acid excretion (DCA-24g), encoded by ABCC2 or ABCC3 or ABCG2. PMID 10529008, 25210150.
- ATP [cytosol] + H2O [cytosol] + Deoxycholic acid-3glucuronide, CDA-3G [cytosol] → ADP [cytosol] + H+ [cytosol] + Pi [cytosol] + Deoxycholic acid-3glucuronide, CDA-3G [extracellular]. Glucuronidated bile acid excretion (DCA-3G), encoded by ABCC2 or ABCC3 or ABCG2. PMID 10529008, 25210150.
- ATP [cytosol] + H2O [cytosol] + Hyocholic acid-24glucuronide, HCA-24G [cytosol] → ADP [cytosol] + H+ [cytosol] + Pi [cytosol] + Hyocholic acid-24glucuronide, HCA-24G [extracellular]. Glucuronidated bile acid excretion (HCA-24G), encoded by ABCC2 or ABCC3 or ABCG2. PMID 10529008, 25210150.
- ATP [cytosol] + H2O [cytosol] + Hyocholic acid-6glucuronide, HCA-6G [cytosol] → ADP [cytosol] + H+ [cytosol] + Pi [cytosol] + Hyocholic acid-6glucuronide, HCA-6G [extracellular]. Glucuronidated bile acid excretion (HCA-6G), encoded by ABCC2 or ABCC3 or ABCG2. PMID 10529008, 25210150.
- ATP [cytosol] + H2O [cytosol] + Hyodeoxycholic acid-24glucuronide, HDCA-24G [cytosol] → ADP [cytosol] + H+ [cytosol] + Pi [cytosol] + Hyodeoxycholic acid-24glucuronide, HDCA-24G [extracellular]. Glucuronidated bile acid excretion (HDCA-24G), encoded by ABCC2 or ABCC3 or ABCG2. PMID 10529008, 25210150.
- ATP [cytosol] + H2O [cytosol] + Hyodeoxycholic acid-6glucuronide, HDCA-6G [cytosol] → ADP [cytosol] + H+ [cytosol] + Pi [cytosol] + Hyodeoxycholic acid-6glucuronide, HDCA-6G [extracellular]. Glucuronidated bile acid excretion (HDCA-6G), encoded by ABCC2 or ABCC3 or ABCG2. PMID 10529008, 25210150.
- ATP [cytosol] + H2O [cytosol] + Lithocholic acid-24glucuronide, CDCA-24G [cytosol] → ADP [cytosol] + H+ [cytosol] + Pi [cytosol] + Lithocholic acid-24glucuronide, CDCA-24G [extracellular]. Glucuronidated bile acid excretion (LCA-24G), encoded by ABCC2 or ABCC3 or ABCG2. PMID 10529008, 25210150.
- ATP [cytosol] + H2O [cytosol] + Lithocholic acid-3glucuronide, CDCA-3G [cytosol] → ADP [cytosol] + H+ [cytosol] + Pi [cytosol] + Lithocholic acid-3glucuronide, CDCA-3G [extracellular]. Glucuronidated bile acid excretion (LCA-3G), encoded by ABCC2 or ABCC3 or ABCG2. PMID 10529008, 25210150.
- H+ [inner mitochondria] → H+ [mitochondria]. Htmi, encoded by SLC25A14 or UCP2.
- fatty acid-LD-PE pool [cytosol] → fatty acid-LD-PE pool [extracellular]. HMR_10004, no gene assigned.
- heparan sulfate [Golgi apparatus] → heparan sulfate [cytosol]. HMR_10021, no gene assigned.
- biomass [cytosol] → biomass [extracellular]. HMR_10023, no gene assigned.
- O2 [cytosol] ⇌ O2 [mitochondria]. HMR_4898, no gene assigned.
- NH3 [cytosol] ⇌ NH3 [mitochondria]. HMR_4874, no gene assigned. PMID 3888072.
- phenylalanine [mitochondria] + H+ [inner mitochondria] → H+ [mitochondria] + phenylalanine [cytosol]. HMR_5116, no gene assigned.
- CO2 [cytosol] ⇌ CO2 [mitochondria]. HMR_4922, no gene assigned. PMID 3888072, 911815.
- O2 [cytosol] ⇌ O2 [peroxisome]. HMR_4900, no gene assigned.
- CoA [cytosol] ⇌ CoA [peroxisome]. HMR_4915, no gene assigned. PMID 14598172.
- nicotinamide [cytosol] ⇌ nicotinamide [extracellular]. HMR_4969, no gene assigned. PMID 17928533.
- 4-hydroxyphenylpyruvate [cytosol] + H+ [cytosol] ⇌ 4-hydroxyphenylpyruvate [mitochondria] + H+ [mitochondria]. HMR_6781, no gene assigned.
- NADP+ [peroxisome] → NADP+ [cytosol]. HMR_7777, no gene assigned.
- NADPH [cytosol] → NADPH [peroxisome]. HMR_7779, no gene assigned.
- H+ [cytosol] ⇌ H+ [nucleus]. HMR 1095, no gene assigned.
- H+ [cytosol] ⇌ H+ [Golgi apparatus]. HMR_7793, no gene assigned.
- activation-ppara [nucleus] → activation-ppara [cytosol]. HMR_0025, encoded by ME1 or TRIB3 or HMGCS1 or G0S2 or SLC27A1 or GLIPR1 or RGL1 or TNFRSF21 or TIAM2 or PLIN2 or NPAS2 or TXNRD1. PMID 12505311, 14999402, 19710929, 17604218, 16476485, 18288277, 16503871, 10529898, 11330046.
- activation-ppara [cytosol] → activation-ppara [nucleus]. HMR_0030, encoded by PDK4 or FAS or SREBF1 or SCD or CBX1 or CPT1A or EHHADH or ACADM or SLC27A1 or FADS2 or PLIN2 or FADS1 or ACSL1 or CPT2 or ACOX1 or ABCA1 or PEX11A or SLC27A4 or FASN or PNPLA2 or DGAT1 or ACACA. PMID 12505311, 14999402, 19710929, 17604218, 16476485, 18288277, 16503871, 10529898, 11330046.
- decanoic acid [extracellular] ⇌ decanoic acid [cytosol]. HMR_0179, encoded by SLC27A1 or FABP5 or SLC27A4 or FABP6. PMID 12856180, 12883891, 11023036, 1554704, 18021224, 4553030, 793184, 8725559, 8781017, 12739169.
- ATP [cytosol] + decanoic acid [cytosol] + H2O [cytosol] → ADP [cytosol] + decanoic acid [extracellular] + H+ [cytosol] + Pi [cytosol]. ATP-Binding Cassette (ABC) Tcdb:3.A.1.211.1 (EC 1.3.1.27), encoded by ABCA1. PMID 16858612.
- tridecylic acid [extracellular] → tridecylic acid [cytosol]. HMR 0191, encoded by SLC27A1 or FABP5 or SLC27A4 or FABP6.
- ATP [cytosol] + H2O [cytosol] + tridecylic acid [cytosol] → ADP [cytosol] + Pi [cytosol] + tridecylic acid [extracellular]. HMR 0194, encoded by ABCA1.
- myristic acid [extracellular] → myristic acid [cytosol]. HMR_0195, encoded by SLC27A1 or FABP5 or SLC27A4 or FABP6. PMID 12856180, 12883891, 11023036, 1554704, 18021224, 4553030, 793184, 8725559, 8781017, 12739169.
- ATP [cytosol] + H2O [cytosol] + myristic acid [cytosol] → ADP [cytosol] + myristic acid [extracellular] + Pi [cytosol]. HMR_0198, encoded by ABCA1. PMID 16858612.
- ATP [cytosol] + H2O [cytosol] + myristic acid [cytosol] → ADP [cytosol] + H+ [cytosol] + myristic acid [extracellular] + Pi [cytosol]. ATP-Binding Cassette (ABC) Tcdb:3.A.1.211.1 (EC 2.3.1.86), encoded by ABCA1. PMID 16858612.
- physeteric acid [extracellular] → physeteric acid [cytosol]. HMR 0208, encoded by SLC27A1 or FABP5 or SLC27A4 or FABP6.
- ATP [cytosol] + H2O [cytosol] + physeteric acid [cytosol] → ADP [cytosol] + physeteric acid [extracellular] + Pi [cytosol]. HMR 0211, encoded by ABCA1.
- pentadecylic acid [extracellular] → pentadecylic acid [cytosol]. HMR_0212, encoded by SLC27A1 or FABP5 or SLC27A4 or FABP6.
- ATP [cytosol] + H2O [cytosol] + pentadecylic acid [cytosol] → ADP [cytosol] + pentadecylic acid [extracellular] + Pi [cytosol]. HMR 0215, encoded by ABCA1.
- palmitate [extracellular] → palmitate [cytosol]. HMR_0216, encoded by SLC27A1 or FABP5 or SLC27A4 or FABP6. PMID 12883891, 12856180, 11023036, 1554704, 18021224, 4553030, 793184, 8725559, 8781017, 12739169.
- ATP [cytosol] + H2O [cytosol] + palmitate [cytosol] → ADP [cytosol] + palmitate [extracellular] + Pi [cytosol]. HMR_0224, encoded by ABCA1. PMID 16858612.
- Na+ [extracellular] + palmitate [extracellular] → Na+ [cytosol] + palmitate [cytosol]. HMR_8939 (EC 6.2.1.-), encoded by SLC27A1 or SLC27A4.
- ATP [cytosol] + H2O [cytosol] + palmitate [cytosol] → ADP [cytosol] + H+ [cytosol] + palmitate [extracellular] + Pi [cytosol]. ATP-Binding Cassette (ABC) Tcdb:3.A.1.211.1 (EC 1.3.3.6), encoded by ABCA1. PMID 16858612.
- ATP [cytosol] + CoA [cytosol] + palmitate [extracellular] → AMP [cytosol] + palmitoyl-CoA [cytosol] + PPi [cytosol]. Transport of Hexadecanoate (EC 6.2.1.3), encoded by SLC27A4. PMID 10518211, 20086080, 12856180.
- ATP [cytosol] + H2O [cytosol] + palmitoyl-CoA [cytosol] → ADP [cytosol] + palmitoyl-CoA [peroxisome] + Pi [cytosol]. HMR_3011, encoded by IDH3G or ABCD1 or SLC6A8 or DUSP9 or SSR4 or BCAP31 or PLXNB3 or L1CAM. PMID 18619829.
- ATP [cytosol] + H2O [cytosol] + palmitoyl-CoA [cytosol] → ADP [cytosol] + H+ [cytosol] + palmitoyl-CoA [peroxisome] + Pi [cytosol]. Transport of Palmitoylcoa into Peroxisomes, encoded by ABCD1. PMID 18854420, 17039367.
- ATP [cytosol] + H2O [cytosol] + palmitate [cytosol] → ADP [cytosol] + H+ [cytosol] + palmitate [peroxisome] + Pi [cytosol]. ATP-Binding Cassette (ABC) Tcdb:3.A.1.203.3, encoded by ABCD1. PMID 18619829.
- palmitate [peroxisome] → palmitate [cytosol]. HMR_9678, no gene assigned.
- palmitolate [extracellular] → palmitolate [cytosol]. HMR_0225, encoded by SLC27A1 or FABP5 or SLC27A4 or FABP6. PMID 12856180, 12883891, 11023036, 1554704, 18021224, 4553030, 793184, 8725559, 8781017, 12739169.
- ATP [cytosol] + H2O [cytosol] + palmitolate [cytosol] → ADP [cytosol] + palmitolate [extracellular] + Pi [cytosol]. HMR_0231, encoded by ABCA1. PMID 16858612.
- ATP [cytosol] + H2O [cytosol] + palmitolate [cytosol] → ADP [cytosol] + H+ [cytosol] + palmitolate [extracellular] + Pi [cytosol]. ATP-Binding Cassette (ABC) Tcdb:3.A.1.211.1, encoded by ABCA1. PMID 16858612.
- L-carnitine [mitochondria] + palmitolate [cytosol] ⇌ L-carnitine [cytosol] + palmitolate [mitochondria]. Transport of Hexadecenoate (N-C16:1) via Carnitine Antiport, Mitochondrial (EC 2.7.1.91), no gene assigned. PMID 22041191.
- L-carnitine [cytosol] ⇌ L-carnitine [extracellular]. HMR_8676, encoded by SLC22A4 or SLC22A5.
- L-carnitine [extracellular] + Na+ [extracellular] → L-carnitine [cytosol] + Na+ [cytosol]. HMR_8677, encoded by SLC22A15 or SLC22A5.
- butyryl-CoA [mitochondria] + L-carnitine [cytosol] ⇌ butyryl-CoA [cytosol] + L-carnitine [mitochondria]. HMR_0158, encoded by ELOVL5 or AGPAT4 or TAFAZZIN or LPCAT3 or LPGAT1 or MBOAT7 or ESCO1 or MBOAT2 or EGFR or OXSM or AGPAT3 or SLC33A1 or ELOVL6 or ESCO2 or LPCAT4 or HYAL3 or ELOVL2. PMID 14598172, 6361812, 8132483.
- L-carnitine [cytosol] → L-carnitine [mitochondria]. HMR_2590, encoded by SLC25A20 or SLC22A5. PMID 10460205, 1296165, 16288981, 17466261, 2199597, 6219439, 6361812, 8353366.
- L-carnitine [cytosol] ⇌ L-carnitine [peroxisome]. HMR_3026, encoded by SLC22A5. PMID 10460205, 1296165, 16288981, 17466261, 2199597, 6219439, 6361812, 8353366.
- butyryl-CoA + L-carnitine ⇌ CoA + O-butanoylcarnitine in the peroxisome. Esterification of Butyrylcoa to Butyrylcarnitine for Transport, encoded by CROT. PMID 11356164.
- O-butanoylcarnitine [peroxisome] ⇌ O-butanoylcarnitine [cytosol]. Transport of Bytyrylcarnitine from Peroxisomes, encoded by SLC25A20.
- O-butanoylcarnitine [cytosol] ⇌ O-butanoylcarnitine [mitochondria]. Transport of Bytyrylcarnitine into Mitochondrial Matrix, encoded by SLC25A20.
- hexanoyl-CoA + L-carnitine ⇌ CoA + Hexanoyl Carnitine in the peroxisome. Esterification of Of Hexanoylcoa for Transport into Cytosol, encoded by CROT.
- Hexanoyl Carnitine [peroxisome] ⇌ Hexanoyl Carnitine [cytosol]. Transport of Hexanoylcarnitine into Cytosol, encoded by SLC25A20.
- L-carnitine [cytosol] ⇌ L-carnitine [endoplasmic reticulum]. HMR_2777, encoded by SLC22A5. PMID 10460205, 1296165, 16288981, 17466261, 2199597, 6219439, 6361812, 8353366.
- H+ [extracellular] + L-carnitine [cytosol] → H+ [cytosol] + L-carnitine [extracellular]. L-Carnitine Outward Transport (H+ Antiport), encoded by SLC22A4. PMID 12883891.
- margaric acid [extracellular] → margaric acid [cytosol]. HMR_0236, encoded by SLC27A1 or FABP5 or SLC27A4 or FABP6.
- ATP [cytosol] + H2O [cytosol] + margaric acid [cytosol] → ADP [cytosol] + margaric acid [extracellular] + Pi [cytosol]. HMR 0239, encoded by ABCA1.
- stearate [extracellular] → stearate [cytosol]. HMR_0248, encoded by SLC27A1 or FABP5 or SLC27A4 or FABP6. PMID 12883891, 12856180, 11023036, 1554704, 18021224, 4553030, 793184, 8725559, 8781017, 12739169.
- ATP [cytosol] + H2O [cytosol] + stearate [cytosol] → ADP [cytosol] + Pi [cytosol] + stearate [extracellular]. HMR 0253, encoded by ABCA1. PMID 16858612.
- Na+ [extracellular] + stearate [extracellular] → Na+ [cytosol] + stearate [cytosol]. HMR_8941 (EC 6.2.1.-), encoded by SLC27A1 or SLC27A4.
- oleate [extracellular] → oleate [cytosol]. HMR_0262, encoded by SLC27A1 or FABP5 or SLC27A4 or FABP6. PMID 12883891, 12856180, 11023036, 1554704, 18021224, 4553030, 793184, 8725559, 8781017, 12739169.
- ATP [cytosol] + H2O [cytosol] + oleate [cytosol] → ADP [cytosol] + oleate [extracellular] + Pi [cytosol]. HMR_0265, encoded by ABCA1. PMID 16858612.
- Na+ [extracellular] + oleate [extracellular] → Na+ [cytosol] + oleate [cytosol]. HMR_8940 (EC 6.2.1.-), encoded by SLC27A1 or SLC27A4.
- ATP [cytosol] + H2O [cytosol] + oleate [cytosol] → ADP [cytosol] + H+ [cytosol] + oleate [extracellular] + Pi [cytosol]. ATP-Binding Cassette (ABC) Tcdb:3.A.1.211.1 (EC 1.3.3.6), encoded by ABCA1. PMID 16858612.
- ATP [cytosol] + CoA [cytosol] + oleate [extracellular] → AMP [cytosol] + oleoyl-CoA [cytosol] + PPi [cytosol]. Uptake of Octadecenoate, encoded by SLC27A4. PMID 10518211, 20086080, 12856180.
- nonadecylic acid [extracellular] → nonadecylic acid [cytosol]. HMR 0278, encoded by SLC27A1 or FABP5 or SLC27A4 or FABP6.
- ATP [cytosol] + H2O [cytosol] + nonadecylic acid [cytosol] → ADP [cytosol] + nonadecylic acid [extracellular] + Pi [cytosol]. HMR 0281, encoded by ABCA1.
- mead acid [extracellular] → mead acid [cytosol]. HMR 0304, encoded by SLC27A1 or FABP5 or SLC27A4 or FABP6.
- ATP [cytosol] + H2O [cytosol] + mead acid [cytosol] → ADP [cytosol] + mead acid [extracellular] + Pi [cytosol]. HMR 0307, encoded by ABCA1.
- tricosanoic acid [extracellular] → tricosanoic acid [cytosol]. HMR 0326, encoded by SLC27A1 or FABP5 or SLC27A4 or FABP6.
- ATP [cytosol] + H2O [cytosol] + tricosanoic acid [cytosol] → ADP [cytosol] + Pi [cytosol] + tricosanoic acid [extracellular]. HMR 0329, encoded by ABCA1.
- nervonic acid [extracellular] → nervonic acid [cytosol]. HMR_0336, encoded by SLC27A1 or FABP5 or SLC27A4 or FABP6.
- ATP [cytosol] + H2O [cytosol] + nervonic acid [cytosol] → ADP [cytosol] + nervonic acid [extracellular] + Pi [cytosol]. HMR_0339, encoded by ABCA1.
- Na+ [extracellular] + nervonic acid [extracellular] → Na+ [cytosol] + nervonic acid [cytosol]. HMR_8947 (EC 6.2.1.-), encoded by SLC27A1 or SLC27A4.
- ATP [cytosol] + H2O [cytosol] + nervonic acid [extracellular] → ADP [cytosol] + H+ [cytosol] + nervonic acid [cytosol] + Pi [cytosol]. Transport of 15-Tetracosenoate, Diffusion, encoded by SLC27A1 or SLC27A4. PMID 16868315, 17901542, 17495600.
- ximenic acid [extracellular] → ximenic acid [cytosol]. HMR 0344, encoded by SLC27A1 or FABP5 or SLC27A4 or FABP6.
- ATP [cytosol] + H2O [cytosol] + ximenic acid [cytosol] → ADP [cytosol] + Pi [cytosol] + ximenic acid [extracellular]. HMR 0347, encoded by ABCA1.
- linolenate [extracellular] → linolenate [cytosol]. HMR_0348, encoded by SLC27A1 or FABP5 or SLC27A4 or FABP6. PMID 12883891, 12856180, 11023036, 1554704, 18021224, 4553030, 793184, 8725559, 8781017, 12739169.
- ATP [cytosol] + H2O [cytosol] + linolenate [cytosol] → ADP [cytosol] + linolenate [extracellular] + Pi [cytosol]. HMR_0351, encoded by ABCA1. PMID 16858612.
- ATP [cytosol] + H2O [cytosol] + linolenate [cytosol] → ADP [cytosol] + H+ [cytosol] + linolenate [extracellular] + Pi [cytosol]. ATP-Binding Cassette (ABC) Tcdb:3.A.1.211.1, encoded by ABCA1. PMID 16858612.
- stearidonic acid [extracellular] → stearidonic acid [cytosol]. HMR_0352, encoded by SLC27A1 or FABP5 or SLC27A4 or FABP6.
- ATP [cytosol] + H2O [cytosol] + stearidonic acid [cytosol] → ADP [cytosol] + Pi [cytosol] + stearidonic acid [extracellular]. HMR_0355, encoded by ABCA1.
- ATP [cytosol] + H2O [cytosol] + stearidonic acid [cytosol] → ADP [cytosol] + H+ [cytosol] + Pi [cytosol] + stearidonic acid [extracellular]. ATP-Binding Cassette (ABC) Tcdb:3.A.1.211.1 (EC 1.3.3.6), encoded by ABCA1. PMID 16858612.
- omega-3-arachidonic acid [extracellular] → omega-3-arachidonic acid [cytosol]. HMR_0356, encoded by SLC27A1 or FABP5 or SLC27A4 or FABP6.
- ATP [cytosol] + H2O [cytosol] + omega-3-arachidonic acid [cytosol] → ADP [cytosol] + omega-3-arachidonic acid [extracellular] + Pi [cytosol]. HMR 0359, encoded by ABCA1.
- ATP [cytosol] + cholesterol [cytosol] + H2O [cytosol] → ADP [cytosol] + cholesterol [extracellular] + Pi [cytosol]. HMR_1911, encoded by ABCA1. PMID 12663868, 16622704, 17404808.
- adenosine [cytosol] + inosine [extracellular] ⇌ adenosine [extracellular] + inosine [cytosol]. HMR_4844 (EC 2.3.1.85), encoded by FASN. PMID 1550832, 8438778.
- adenosine [cytosol] ⇌ adenosine [extracellular]. HMR_5032, encoded by SLC29A1 or SLC29A4. PMID 12838422, 12006583, 14747464, 16595656, 17187757, 17279066, 7479738.
- adenosine [extracellular] + H+ [extracellular] ⇌ adenosine [cytosol] + H+ [cytosol]. Adenosine Transport Cnt3, encoded by SLC29A4.
- adenosine [cytosol] ⇌ adenosine [mitochondria]. HMR_5031, encoded by SLC29A1. PMID 12838422, 12006583, 14747464, 16595656, 17187757, 17279066, 7479738.
- adenosine [cytosol] ⇌ adenosine [lysosome]. HMR_7714, encoded by SLC29A3.
- inosine [cytosol] ⇌ inosine [extracellular]. HMR_5042, encoded by SLC29A1. PMID 12838422, 12006583, 14747464, 16595656, 17187757, 17279066, 7479738.
- inositol [cytosol] ⇌ inositol [extracellular]. HMR_4861, encoded by SLC2A13. PMID 10785372, 1313850, 1992775, 3085711, 7822436, 8240303.
- H+ [extracellular] + inositol [extracellular] → H+ [cytosol] + inositol [cytosol]. HMR_9611, encoded by SLC2A13.
- inositol [cytosol] → inositol [endoplasmic reticulum]. HMR_4860, no gene assigned. PMID 10785372, 1313850, 1992775, 3085711, 7822436, 8240303.
- creatine [cytosol] ⇌ creatine [extracellular]. HMR_4992, encoded by SLC6A8. PMID 11165387, 12110547, 12145274, 15918910, 3896131, 9386672.
- creatine [extracellular] + 2 Na+ [extracellular] → creatine [cytosol] + 2 Na+ [cytosol]. HMR_8429, encoded by SLC6A8.
- ATP [cytosol] + H2O [cytosol] + urate [cytosol] → ADP [cytosol] + Pi [cytosol] + urate [extracellular]. HMR_5446, encoded by ABCC4. PMID 16586096.
- urate [extracellular] → urate [cytosol]. HMR_9198, encoded by SLC2A9.
- ATP [cytosol] + H2O [cytosol] + urate [cytosol] → ADP [cytosol] + H+ [cytosol] + Pi [cytosol] + urate [extracellular]. ATP-Binding Cassette (ABC) Tcdb:3.A.1.208.7 (EC 2.3.1.86), encoded by ABCC4. PMID 16586096.
- H+ [extracellular] + zinc [extracellular] → H+ [cytosol] + zinc [cytosol]. HMR_5989, encoded by SLC7A6 or SLC39A14 or SLC11A2 or SLC39A8 or SLC39A6 or SLC39A3 or SLC39A1 or SLC39A4 or SLC39A10. PMID 14530970.
- zinc [cytosol] → zinc [extracellular]. HMR_6370, encoded by SLC30A1. PMID 12748859.
- serotonin [cytosol] ⇌ serotonin [extracellular]. HMR_6243, encoded by SLC29A4. PMID 12883891.
- H+ [extracellular] + serotonin [extracellular] ⇌ H+ [cytosol] + serotonin [cytosol]. Serotonin Transport by Ent4, encoded by SLC29A4.
- prostaglandin E1 [extracellular] → prostaglandin E1 [cytosol]. HMR_6268, encoded by SLCO3A1. PMID 12883891, 12856180, 11023036, 1554704, 18021224, 4553030, 793184, 8725559, 8781017, 12739169.
- ATP [cytosol] + H2O [cytosol] + prostaglandin E1 [cytosol] → ADP [cytosol] + Pi [cytosol] + prostaglandin E1 [extracellular]. HMR_8934, encoded by ABCC4.
- ATP [cytosol] + H2O [cytosol] + prostaglandin E1 [cytosol] → ADP [cytosol] + H+ [cytosol] + Pi [cytosol] + prostaglandin E1 [extracellular]. Prostaglandine E1 Transport (ATP-Dependent) (EC 2.8.2.2), encoded by ABCC4. PMID 11447229, 12637526, 12835412.
- dopamine [cytosol] ⇌ dopamine [extracellular]. HMR_6732, encoded by SLC29A4. PMID 12883891.
- dopamine [extracellular] + H+ [extracellular] ⇌ dopamine [cytosol] + H+ [cytosol]. Dopa Transport by Ent4, encoded by SLC29A4.
- 2 ATP [cytosol] + 3 dopamine [cytosol] + 2 H2O [cytosol] → 2 ADP [cytosol] + 3 dopamine [extracellular] + 2 Pi [cytosol]. HMR_7636, encoded by SLC18A2.
- ATP [cytosol] + dopamine [cytosol] + H2O [cytosol] → ADP [cytosol] + dopamine [extracellular] + H+ [cytosol] + Pi [cytosol]. Secretion of Dopamine via Secretory Vesicle (ATP Driven) (EC 2.1.1.6), encoded by SLC18A2. PMID 12827358, 15383652.
- ATP [cytosol] + 2 Ca2+ [cytosol] + H2O [cytosol] → ADP [cytosol] + 2 Ca2+ [extracellular] + Pi [cytosol]. HMR_7629 (EC 3.6.3.8), encoded by ATP2C1 or ATP2B4 or ATP2B1 or ATP2A2 or ATP2A1.
- Ca2+ [extracellular] + 4 Na+ [cytosol] + NH4+ [extracellular] ⇌ Ca2+ [cytosol] + 4 Na+ [extracellular] + NH4+ [cytosol]. Na+/Ca2+-NH4+ Antiport, encoded by SLC24A1. PMID 10484410, 10662833, 11294880, 12379639, 14770312, 9478004.
- Ca2+ [cytosol] + 3 Na+ [extracellular] → Ca2+ [extracellular] + 3 Na+ [cytosol]. HMR_7630, encoded by SLC8A1.
- Ca2+ [cytosol] + K+ [cytosol] + 4 Na+ [extracellular] → Ca2+ [extracellular] + K+ [extracellular] + 4 Na+ [cytosol]. HMR_7631, encoded by SLC24A1.
- Ca2+ [cytosol] + 4 Na+ [extracellular] + NH3 [cytosol] → Ca2+ [extracellular] + 4 Na+ [cytosol] + NH3 [extracellular]. HMR_7632, encoded by SLC24A1.
- ATP [cytosol] + Ca2+ [cytosol] + H2O [cytosol] → ADP [cytosol] + Ca2+ [extracellular] + H+ [extracellular] + Pi [cytosol]. Ca ATPase (EC 3.6.3.6), encoded by ATP2B4 or ATP2B1. PMID 7876199, 8396145.
- D-aspartate [extracellular] + H+ [extracellular] + K+ [cytosol] + 3 Na+ [extracellular] → D-aspartate [cytosol] + H+ [cytosol] + K+ [extracellular] + 3 Na+ [cytosol]. HMR_7639, encoded by SLC1A3 or SLC1A1.
- D-aspartate [cytosol] ⇌ D-aspartate [extracellular]. D-Aspartate Transport, Extracellular, no gene assigned.
- D-proline [extracellular] + H+ [extracellular] → D-proline [cytosol] + H+ [cytosol]. HMR_8929, encoded by SLC36A1.
- D-proline [cytosol] ⇌ D-proline [extracellular]. D-Proline Transport, Extracellular, no gene assigned.
- cholesterol [lysosome] ⇌ cholesterol [mitochondria]. HMR_5046, encoded by STARD3.
- ATP [mitochondria] + dADP [cytosol] → ATP [cytosol] + dADP [mitochondria]. HMR_6332, encoded by SLC25A19. PMID 14598172.
- dADP [mitochondria] + dCDP [cytosol] ⇌ dADP [cytosol] + dCDP [mitochondria]. HMR_7804, encoded by SLC25A19.
- ADP [mitochondria] + dADP [cytosol] → ADP [cytosol] + dADP [mitochondria]. HMR_6335, encoded by SLC25A19. PMID 14598172.
- dADP [mitochondria] + dGDP [cytosol] ⇌ dADP [cytosol] + dGDP [mitochondria]. HMR_7806, encoded by SLC25A19.
- dADP [cytosol] + dUDP [mitochondria] ⇌ dADP [mitochondria] + dUDP [cytosol]. HMR_7812, encoded by SLC25A19.
- dADP [cytosol] + dTDP [mitochondria] ⇌ dADP [mitochondria] + dTDP [cytosol]. HMR_7820, encoded by SLC25A19.
- dADP [mitochondria] + dUTP [cytosol] → dADP [cytosol] + dUTP [mitochondria]. HMR_7831, encoded by SLC25A19.
- dADP [mitochondria] + dTTP [cytosol] → dADP [cytosol] + dTTP [mitochondria]. HMR_7838, encoded by SLC25A19.
- dADP [mitochondria] + dCTP [cytosol] → dADP [cytosol] + dCTP [mitochondria]. HMR_7844, encoded by SLC25A19.
- dADP [mitochondria] + dGTP [cytosol] → dADP [cytosol] + dGTP [mitochondria]. HMR_7847, encoded by SLC25A19.
- dADP [mitochondria] + dATP [cytosol] → dADP [cytosol] + dATP [mitochondria]. HMR_7854, encoded by SLC25A19.
- dTDP [cytosol] + dUDP [mitochondria] ⇌ dTDP [mitochondria] + dUDP [cytosol]. HMR_7808, encoded by SLC25A19.
- dGDP [cytosol] + dTDP [mitochondria] ⇌ dGDP [mitochondria] + dTDP [cytosol]. HMR_7818, encoded by SLC25A19.
- dGDP [cytosol] + dUDP [mitochondria] ⇌ dGDP [mitochondria] + dUDP [cytosol]. HMR_7810, encoded by SLC25A19.
- dCDP [mitochondria] + dGDP [cytosol] ⇌ dCDP [cytosol] + dGDP [mitochondria]. HMR_7824, encoded by SLC25A19.
- dCDP [cytosol] + dUDP [mitochondria] ⇌ dCDP [mitochondria] + dUDP [cytosol]. HMR_7814, encoded by SLC25A19.
- dCDP [cytosol] + dTDP [mitochondria] ⇌ dCDP [mitochondria] + dTDP [cytosol]. HMR_7822, encoded by SLC25A19.
- dATP [cytosol] + dCDP [mitochondria] → dATP [mitochondria] + dCDP [cytosol]. HMR_7830, encoded by SLC25A19.
- ADP [mitochondria] + dCDP [cytosol] → ADP [cytosol] + dCDP [mitochondria]. HMR_7825, encoded by SLC25A19.
- dCDP [mitochondria] + dUTP [cytosol] → dCDP [cytosol] + dUTP [mitochondria]. HMR_7832, encoded by SLC25A19.
- ATP [mitochondria] + dCDP [cytosol] → ATP [cytosol] + dCDP [mitochondria]. HMR_7826, encoded by SLC25A19.
- dCDP [mitochondria] + dTTP [cytosol] → dCDP [cytosol] + dTTP [mitochondria]. HMR_7840, encoded by SLC25A19.
- dCDP [mitochondria] + dCTP [cytosol] → dCDP [cytosol] + dCTP [mitochondria]. HMR_7841, encoded by SLC25A19.
- dCDP [mitochondria] + dGTP [cytosol] → dCDP [cytosol] + dGTP [mitochondria]. HMR_7852, encoded by SLC25A19.
- ATP [mitochondria] + dTDP [cytosol] → ATP [cytosol] + dTDP [mitochondria]. HMR_7815, encoded by SLC25A19.
- dTDP [mitochondria] + dUTP [cytosol] → dTDP [cytosol] + dUTP [mitochondria]. HMR_7827, encoded by SLC25A19.
- ADP [mitochondria] + dTDP [cytosol] → ADP [cytosol] + dTDP [mitochondria]. HMR_7816, encoded by SLC25A19.
- dTDP [mitochondria] + dTTP [cytosol] → dTDP [cytosol] + dTTP [mitochondria]. HMR_7836, encoded by SLC25A19.
- dATP [cytosol] + dTDP [mitochondria] → dATP [mitochondria] + dTDP [cytosol]. HMR_7848, encoded by SLC25A19.
- dGTP [cytosol] + dTDP [mitochondria] → dGTP [mitochondria] + dTDP [cytosol]. HMR_7850, encoded by SLC25A19.
- ATP [mitochondria] + dUDP [cytosol] → ATP [cytosol] + dUDP [mitochondria]. HMR_6334, encoded by SLC25A19. PMID 14598172.
- dUDP [mitochondria] + dUTP [cytosol] → dUDP [cytosol] + dUTP [mitochondria]. HMR_7828, encoded by SLC25A19.
- ADP [mitochondria] + dUDP [cytosol] → ADP [cytosol] + dUDP [mitochondria]. HMR_6337, encoded by SLC25A19. PMID 14598172.
- dTTP [cytosol] + dUDP [mitochondria] → dTTP [mitochondria] + dUDP [cytosol]. HMR_7835, encoded by SLC25A19.
- dATP [cytosol] + dUDP [mitochondria] → dATP [mitochondria] + dUDP [cytosol]. HMR_7839, encoded by SLC25A19.
- dCTP [cytosol] + dUDP [mitochondria] → dCTP [mitochondria] + dUDP [cytosol]. HMR_7842, encoded by SLC25A19.
- dGTP [cytosol] + dUDP [mitochondria] → dGTP [mitochondria] + dUDP [cytosol]. HMR_7849, encoded by SLC25A19.
- dGDP [mitochondria] + dUTP [cytosol] → dGDP [cytosol] + dUTP [mitochondria]. HMR_7829, encoded by SLC25A19.
- ATP [mitochondria] + dGDP [cytosol] → ATP [cytosol] + dGDP [mitochondria]. HMR_6333, encoded by SLC25A19. PMID 14598172.
- dGDP [mitochondria] + dTTP [cytosol] → dGDP [cytosol] + dTTP [mitochondria]. HMR_7837, encoded by SLC25A19.
- ADP [mitochondria] + dGDP [cytosol] → ADP [cytosol] + dGDP [mitochondria]. HMR_6336, encoded by SLC25A19. PMID 14598172.
- dCTP [cytosol] + dGDP [mitochondria] → dCTP [mitochondria] + dGDP [cytosol]. HMR_7843, encoded by SLC25A19.
- dGDP [mitochondria] + dGTP [cytosol] → dGDP [cytosol] + dGTP [mitochondria]. HMR_7851, encoded by SLC25A19.
- dATP [cytosol] + dGDP [mitochondria] → dATP [mitochondria] + dGDP [cytosol]. HMR_7853, encoded by SLC25A19.
- cholesterol [cytosol] ⇌ cholesterol [lysosome]. HMR_1917, encoded by HDLBP or NPC1.
- cholesterol [cytosol] ⇌ cholesterol [Golgi apparatus]. HMR 1916, encoded by HDLBP or NPC1.